Vitamin B6 metabolism in Lacticaseibacillus paracasei
Subsystem of Lactobacillus paracasei strain DPC4206 (Tjmoutinho/Lactobacillus), a genome-scale metabolic model of Lacticaseibacillus paracasei. It holds 8 reactions and 6 genes.
The model file names no subsystems; reactions are grouped by the subsystem or pathway that their identifiers have in BiGG, VMH, KEGG or MetaCyc, so a group may be only a fragment of its pathway.

1. D-erythrose 4-phosphate:NAD+ oxidoreductase, EC 1.2.1.72
   H2O + NAD + D-Erythrose4-phosphate => NADH + 2 H+ + 4-Phosphoerythronate  (cytosol)
   Genes: 1597__SBML_DOTqSBML_DOT__peg_._1119 or 1597__SBML_DOTqSBML_DOT__peg_._1757

2. NAD-dependent threonine 4-phosphate dehydrogenase, EC 1.1.1.262
   NAD + 4-(Phosphonooxy)-threonine <=> NADH + H+ + 2-Amino-3-oxo-4-phosphonooxybutyrate  (cytosol)
   Genes: 1597__SBML_DOTqSBML_DOT__peg_._2994 or 1597__SBML_DOTqSBML_DOT__peg_._2994

3. rxn05116
   H+ + 2-Amino-3-oxo-4-phosphonooxybutyrate => CO2 + 3-Amino-2-oxopropyl phosphate  (cytosol)
   Genes: 1597__SBML_DOTqSBML_DOT__peg_._2994

4. ATP:pyridoxal 5'-phosphotransferase, EC 2.7.1.35
   ATP + Pyridoxal <=> ADP + Pyridoxal phosphate + H+  (cytosol)
   Genes: 1597__SBML_DOTqSBML_DOT__peg_._786 or 1597__SBML_DOTqSBML_DOT__peg_._415

5. O-Phospho-4-hydroxy-L-threonine phospho-lyase (adding water), EC 4.2.3.1
   H2O + 4-(Phosphonooxy)-threonine => Phosphate + 4-Hydroxy-L-threonine  (cytosol)
   Genes: 1597__SBML_DOTqSBML_DOT__peg_._414

6. ATP:pyridoxine 5'-phosphotransferase, EC 2.7.1.-, 2.7.1.35
   ATP + Pyridoxol <=> ADP + H+ + Pyridoxine phosphate  (cytosol)
   Genes: 1597__SBML_DOTqSBML_DOT__peg_._786 or 1597__SBML_DOTqSBML_DOT__peg_._415

7. ATP:pyridoxal 5'-phosphotransferase, EC 2.7.1.35
   ATP + PM <=> ADP + H+ + Pyridoxamine phosphate  (cytosol)
   Genes: 1597__SBML_DOTqSBML_DOT__peg_._786 or 1597__SBML_DOTqSBML_DOT__peg_._415

8. Pyridoxal 5-phosphate synthase
   L-Glutamine + Glyceraldehyde3-phosphate + D-Ribulose5-phosphate => 3 H2O + Phosphate + Pyridoxal phosphate + L-Glutamate + H+  (cytosol)

Genes: 1597__SBML_DOTqSBML_DOT__peg_._1119, 1597__SBML_DOTqSBML_DOT__peg_._1757, 1597__SBML_DOTqSBML_DOT__peg_._2994, 1597__SBML_DOTqSBML_DOT__peg_._786, 1597__SBML_DOTqSBML_DOT__peg_._415, 1597__SBML_DOTqSBML_DOT__peg_._414